cerevisiaeMod1aAccoa (notblank/Sacaromises-B-and-C): Sterol Metabolism
Organism: Saccharomyces cerevisiae S288C
33 reactions and 22 genes.
The model file names no subsystems; reactions are grouped by the subsystem or pathway that their identifiers have in BiGG, VMH, KEGG or MetaCyc, so a group may be only a fragment of its pathway.

1. Episterol ester hydrolase  yeast specific  extracellular
   0.01 Episterol ester yeast specific + H2O → 0.01 Episterol + H+ + 0.02 Hexadecanoate (n-C16:0) + 0.655 Hexadecenoate (n-C16:1) + 0.01 Hexacosanoate n C260 + 0.03 Octadecanoate (n-C18:0) + 0.27 Octadecenoate (n-C18:1) + 0.015 Tetradecanoate (n-C14:0)  (extracellular space)
   Genes: YEH2

2. Ergosterol ester hydrolase  yeast specific  extracellular
   0.01 Ergosterol ester yeast specific + H2O → 0.01 Ergosterol + H+ + 0.02 Hexadecanoate (n-C16:0) + 0.655 Hexadecenoate (n-C16:1) + 0.01 Hexacosanoate n C260 + 0.03 Octadecanoate (n-C18:0) + 0.27 Octadecenoate (n-C18:1) + 0.015 Tetradecanoate (n-C14:0)  (extracellular space)
   Genes: YEH2

3. Fecosterol ester hydrolase  yeast specific  extracellular
   0.01 Fecosterol ester yeast specific + H2O → 0.01 Fecosterol + H+ + 0.02 Hexadecanoate (n-C16:0) + 0.655 Hexadecenoate (n-C16:1) + 0.01 Hexacosanoate n C260 + 0.03 Octadecanoate (n-C18:0) + 0.27 Octadecenoate (n-C18:1) + 0.015 Tetradecanoate (n-C14:0)  (extracellular space)
   Genes: YEH2

4. Lanosterol ester hydrolase  yeast specific  extracellular
   H2O + 0.01 Lanosterol ester yeast specific → H+ + 0.02 Hexadecanoate (n-C16:0) + 0.655 Hexadecenoate (n-C16:1) + 0.01 Hexacosanoate n C260 + 0.01 Lanosterol + 0.03 Octadecanoate (n-C18:0) + 0.27 Octadecenoate (n-C18:1) + 0.015 Tetradecanoate (n-C14:0)  (extracellular space)
   Genes: YEH2

5. Lanosterol synthase, EC 5.4.99.7
   S Squalene 2 3 epoxide → Lanosterol  (cytosol)
   Genes: ERG7

6. Acyl CoAlanosterol acyltransferase  yeast specific
   0.655 Hexadecenoyl-CoA (n-C16:1CoA) + 0.01 Hexacosanoyl CoA n C260CoA + 0.01 Lanosterol + 0.27 Octadecenoyl-CoA (n-C18:1CoA) + 0.02 Palmitoyl-CoA (n-C16:0CoA) + 0.03 Stearoyl-CoA (n-C18:0CoA) + 0.015 Tetradecanoyl-CoA (n-C14:0CoA) → CoA + 0.01 Lanosterol ester yeast specific  (cytosol)
   Genes: ARE1

7. Lanosterol ester hydrolase  yeast specific
   H2O + 0.01 Lanosterol ester yeast specific → H+ + 0.02 Hexadecanoate (n-C16:0) + 0.655 Hexadecenoate (n-C16:1) + 0.01 Hexacosanoate n C260 + 0.01 Lanosterol + 0.03 Octadecanoate (n-C18:0) + 0.27 Octadecenoate (n-C18:1) + 0.015 Tetradecanoate (n-C14:0)  (cytosol)
   Genes: TGL1 or YEH1

8. Cytochrome P450 lanosterol 14 alpha demethylase  NAD
   2 H+ + Lanosterol + 3 NADH + 3 O2 → 4 4 dimethylcholesta 8 14 24 trienol + Formate + 4 H2O + 3 NAD+  (cytosol)
   Genes: (CYB5 and ERG11 and MCR1) or (CBR1 and CYB5 and ERG11)

9. C 14 sterol reductase
   4 4 dimethylcholesta 8 14 24 trienol + H+ + NADPH → 4 4 dimethylzymosterol + NADP+  (cytosol)
   Genes: ERG24

10. C 4 sterol methyl oxidase  4 4 dimethylzymosterol
   4 4 dimethylzymosterol + 3 H+ + 3 NADPH + 3 O2 → 4 Methylzymosterol intermediate 1 + 4 H2O + 3 NADP+  (cytosol)
   Genes: ERG25

11. C 3 sterol dehydrogenase  4 methylzymosterol, EC 5.3.3.1
   4 Methylzymosterol intermediate 1 + NAD+ → 4 Methylzymosterol intermediate 2 + CO2 + H+ + NADH  (cytosol)
   Genes: ERG26

12. C 3 sterol keto reductase  4 methylzymosterol, EC 1.1.1.270
   4 Methylzymosterol intermediate 2 + H+ + NADPH → 4 methylzymosterol + NADP+  (cytosol)
   Genes: ERG27

13. C 4 sterol methyl oxidase  4 methylzymosterol
   4 methylzymosterol + 3 H+ + 3 NADPH + 3 O2 → 4 H2O + 3 NADP+ + Zymosterol intermediate 1  (cytosol)
   Genes: ERG25

14. C 3 sterol dehydrogenase  zymosterol, EC 5.3.3.1
   NAD+ + Zymosterol intermediate 1 → CO2 + H+ + NADH + Zymosterol intermediate 2  (cytosol)
   Genes: ERG26

15. C 3 sterol keto reductase  zymosterol
   H+ + NADPH + Zymosterol intermediate 2 → NADP+ + Zymosterol  (cytosol)
   Genes: ERG27

16. Cholestenol delta isomerase  lumped reaction, EC 5.3.3.5
   S-Adenosyl-L-methionine + O2 + Zymosterol → S-Adenosyl-L-homocysteine + Ergosta 5 7 22 24 28 tetraen 3beta ol + 2 H2O + H+  (cytosol)

17. S adenosyl methionine delta 24 sterol c methyltransferase, EC 2.1.1.41
   S-Adenosyl-L-methionine + Zymosterol → S-Adenosyl-L-homocysteine + Fecosterol + H+  (cytosol)
   Genes: ERG6

18. C 8 sterol isomerase
   Fecosterol → Episterol  (cytosol)
   Genes: ERG2

19. C 5 sterol desaturase
   Episterol + H+ + NADPH + O2 → Ergosta 5 7 24 28 trienol + 2 H2O + NADP+  (cytosol)
   Genes: ERG3

20. C 22 sterol desaturase  NADP
   Ergosta 5 7 24 28 trienol + H+ + NADPH + O2 → Ergosta 5 7 22 24 28 tetraen 3beta ol + 2 H2O + NADP+  (cytosol)
   Genes: ERG5 and NCP1

21. C 22 sterol desaturase  NAD
   Ergosta 5 7 24 28 trienol + H+ + NADH + O2 → Ergosta 5 7 22 24 28 tetraen 3beta ol + 2 H2O + NAD+  (cytosol)
   Genes: (CBR1 and CYB5 and ERG5) or (CYB5 and ERG5 and MCR1)

22. Acyl CoAepisterol acyltransferase  yeast specific
   0.01 Episterol + 0.655 Hexadecenoyl-CoA (n-C16:1CoA) + 0.01 Hexacosanoyl CoA n C260CoA + 0.27 Octadecenoyl-CoA (n-C18:1CoA) + 0.02 Palmitoyl-CoA (n-C16:0CoA) + 0.03 Stearoyl-CoA (n-C18:0CoA) + 0.015 Tetradecanoyl-CoA (n-C14:0CoA) → CoA + 0.01 Episterol ester yeast specific  (cytosol)
   Genes: ARE1

23. Episterol ester hydrolase  yeast specific
   0.01 Episterol ester yeast specific + H2O → 0.01 Episterol + H+ + 0.02 Hexadecanoate (n-C16:0) + 0.655 Hexadecenoate (n-C16:1) + 0.01 Hexacosanoate n C260 + 0.03 Octadecanoate (n-C18:0) + 0.27 Octadecenoate (n-C18:1) + 0.015 Tetradecanoate (n-C14:0)  (cytosol)
   Genes: YEH1 or TGL1

24. Acyl CoAfecosterol acyltransferase  yeast specific
   0.01 Fecosterol + 0.655 Hexadecenoyl-CoA (n-C16:1CoA) + 0.01 Hexacosanoyl CoA n C260CoA + 0.27 Octadecenoyl-CoA (n-C18:1CoA) + 0.02 Palmitoyl-CoA (n-C16:0CoA) + 0.03 Stearoyl-CoA (n-C18:0CoA) + 0.015 Tetradecanoyl-CoA (n-C14:0CoA) → CoA + 0.01 Fecosterol ester yeast specific  (cytosol)
   Genes: ARE1

25. Fecosterol ester hydrolase  yeast specific
   0.01 Fecosterol ester yeast specific + H2O → 0.01 Fecosterol + H+ + 0.02 Hexadecanoate (n-C16:0) + 0.655 Hexadecenoate (n-C16:1) + 0.01 Hexacosanoate n C260 + 0.03 Octadecanoate (n-C18:0) + 0.27 Octadecenoate (n-C18:1) + 0.015 Tetradecanoate (n-C14:0)  (cytosol)
   Genes: TGL1 or YEH1

26. Acyl CoAzymosterol acyltransferase  yeast specific
   0.655 Hexadecenoyl-CoA (n-C16:1CoA) + 0.01 Hexacosanoyl CoA n C260CoA + 0.27 Octadecenoyl-CoA (n-C18:1CoA) + 0.02 Palmitoyl-CoA (n-C16:0CoA) + 0.03 Stearoyl-CoA (n-C18:0CoA) + 0.015 Tetradecanoyl-CoA (n-C14:0CoA) + 0.01 Zymosterol → CoA + 0.01 Zymosterol ester yeast specific  (cytosol)
   Genes: ARE1

27. Zymosterol ester hydrolase  yeast specific
   H2O + 0.01 Zymosterol ester yeast specific → H+ + 0.02 Hexadecanoate (n-C16:0) + 0.655 Hexadecenoate (n-C16:1) + 0.01 Hexacosanoate n C260 + 0.03 Octadecanoate (n-C18:0) + 0.27 Octadecenoate (n-C18:1) + 0.015 Tetradecanoate (n-C14:0) + 0.01 Zymosterol  (cytosol)
   Genes: TGL1 or YEH1

28. Squalene epoxidase  endoplasmic reticular  NAD
   H+ + NADH + O2 + Squalene → S Squalene 2 3 epoxide + H2O + NAD+  (endoplasmic reticulum)
   Genes: (CBR1 and CYB5 and ERG1) or (CYB5 and ERG1 and MCR1)

29. Squalene synthase, EC 2.5.1.21
   2 Farnesyl diphosphate + H+ + NADPH → NADP+ + 2 Diphosphate + Squalene  (cytosol)
   Genes: ERG9

30. Zymosterol ester hydrolase  yeast specific  extracellular
   H2O + 0.01 Zymosterol ester yeast specific → H+ + 0.02 Hexadecanoate (n-C16:0) + 0.655 Hexadecenoate (n-C16:1) + 0.01 Hexacosanoate n C260 + 0.03 Octadecanoate (n-C18:0) + 0.27 Octadecenoate (n-C18:1) + 0.015 Tetradecanoate (n-C14:0) + 0.01 Zymosterol  (extracellular space)
   Genes: YEH2

31. Acyl CoAergosterol acyltransferase  yeast specific
   0.01 Ergosterol + 0.655 Hexadecenoyl-CoA (n-C16:1CoA) + 0.01 Hexacosanoyl CoA n C260CoA + 0.27 Octadecenoyl-CoA (n-C18:1CoA) + 0.02 Palmitoyl-CoA (n-C16:0CoA) + 0.03 Stearoyl-CoA (n-C18:0CoA) + 0.015 Tetradecanoyl-CoA (n-C14:0CoA) → CoA + 0.01 Ergosterol ester yeast specific  (cytosol)
   Genes: ARE1 or ARE2

32. Ergosterol ester hydrolase  yeast specific
   0.01 Ergosterol ester yeast specific + H2O → 0.01 Ergosterol + H+ + 0.02 Hexadecanoate (n-C16:0) + 0.655 Hexadecenoate (n-C16:1) + 0.01 Hexacosanoate n C260 + 0.03 Octadecanoate (n-C18:0) + 0.27 Octadecenoate (n-C18:1) + 0.015 Tetradecanoate (n-C14:0)  (cytosol)
   Genes: TGL1 or YEH1

33. UDP glucoseergosterol glucosyltransferase, EC 2.4.1.173
   Ergosterol + UDPglucose → Ergosterol 3 beta D glucoside + H+ + UDP  (cytosol)
   Genes: ATG26

Genes: ERG24, ERG5, NCP1, CBR1, CYB5, MCR1, ERG26, ERG27, ERG25, ERG3, ERG2, ARE1, YEH1, TGL1, YEH2, ARE2, ATG26, ERG11, ERG7, ERG6, ERG1, ERG9